Glycine and Serine Metabolism in an organism or community that the file does not name
Subsystem of iNbom (maureencarey/paradigm), a genome-scale metabolic model of an organism or community that the file does not name. It holds 3 reactions.
The model file names no subsystems; reactions are grouped by the subsystem or pathway that their identifiers have in BiGG, VMH, KEGG or MetaCyc, so a group may be only a fragment of its pathway.

1. Glycine hydroxymethyltransferase, reversible (GHMT2r), EC 2.1.2.1
   L-Serine + 5,6,7,8-Tetrahydrofolate <-> Glycine + H2O + 5,10-Methylenetetrahydrofolate  (cytoplasm)

2. Glycine C-acetyltransferase (GLYAT), EC 2.3.1.37, 2.3.1.29
   Acetyl-CoA + Glycine -> L-2-Amino-3-oxobutanoate + Coenzyme A  (cytoplasm)

3. Homoserine dehydrogenase  NADH   irreversible (HSDxi), EC 1.1.1.3
   L-Aspartate 4-semialdehyde + H+ + Nicotinamide adenine dinucleotide - reduced -> L-Homoserine + Nicotinamide adenine dinucleotide  (cytoplasm)